Path2Models BMID000000142680: Propanoate metabolism
Organism: Candidatus Kinetoplastibacterium blastocrithidii TCC012E
6 reactions and 8 genes.
The model assigns no subsystems; reactions are grouped by the KEGG pathway of their KEGG reaction, so a group may be only a fragment of its pathway. Arrows are two-way because the pipeline did not curate directions.

1. Acetyl-CoA:carbon-dioxide ligase (ADP-forming), EC 6.4.1.2
   H(+) + malonyl-CoA(5-) + ADP + phosphate ⇌ acetyl-CoA(4-) + ATP + bicarbonate  (intracellular)
   Genes: BCUE_0038 or BCUE_0039 or BCUE_0396 or BCUE_0741

2. Propionyladenylate:CoA propionyltransferase, EC 6.2.1.1, 6.2.1.17
   H(+) + AMP + propionyl-CoA(4-) ⇌ CoA + propanoyl-AMP(1-)  (intracellular)
   Genes: BCUE_0711

3. ATP:propanoate adenylyltransferase, EC 2.8.3.1, 6.2.1.1, 6.2.1.17
   H(+) + ATP + propionate ⇌ diphosphate(3-) + propanoyl-AMP(1-)  (intracellular)
   Genes: BCUE_0711

4. 2-Hydroxybutyrate:NAD+ oxidoreductase, EC 1.1.1.27
   H(+) + NADH(2-) + 2-oxobutanoate ⇌ 2-hydroxybutyrate + NAD(+)  (intracellular)
   Genes: BCUE_0093

5. Succinate:CoA ligase (ADP-forming), EC 6.2.1.4, 6.2.1.5
   ADP + phosphate + succinyl-CoA(5-) ⇌ CoA + succinate(2-) + ATP  (intracellular)
   Genes: BCUE_0442 or BCUE_0443

6. Succinate:CoA ligase (GDP-forming), EC 6.2.1.4
   H(+) + CoA + succinate(2-) + GTP ⇌ GDP(2-) + phosphate + succinyl-CoA(5-)  (intracellular)
   Genes: BCUE_0442 or BCUE_0443